Terpenoid backbone biosynthesis in an organism or community that the file does not name
Subsystem of 2015_06_04_meoh_model (marichards/methanococcus), a genome-scale metabolic model of an organism or community that the file does not name. It holds 9 reactions and 4 genes.
The model file names no subsystems; reactions are grouped by the subsystem or pathway that their identifiers have in BiGG, VMH, KEGG or MetaCyc, so a group may be only a fragment of its pathway.

1. Hexaprenyl-pyrophosphate-synthase, EC 2.5.1.83
   3 PPi + all-trans-Hexaprenyl_diphosphate -> 3 Isopentenyldiphosphate + Farnesyldiphosphate  (cytosol)

2. trans,trans-Farnesyl-diphosphate:isopentenyl-diphosphate, EC 2.5.1.29
   Isopentenyldiphosphate + Farnesyldiphosphate -> PPi + Geranylgeranyl_diphosphate  (cytosol)
   Genes: mmp0045

3. Geranyl-diphosphate:isopentenyl-diphosphate geranyltrans-transferase, EC 2.5.1.1, 2.5.1.10, 2.5.1.29
   Isopentenyldiphosphate + Geranyldiphosphate <-> PPi + Farnesyldiphosphate  (cytosol)
   Genes: mmp0045 and mmp0045 and mmp0045

4. Isopentenyl-diphosphate delta3-delta2-isomerase, EC 5.3.3.2
   Isopentenyldiphosphate <-> DMAPP  (cytosol)
   Genes: mmp0043

5. Dimethylallyl-diphosphate:isopentenyl-diphosphate, EC 2.5.1.1, 2.5.1.10, 2.5.1.29
   Isopentenyldiphosphate + DMAPP <-> PPi + Geranyldiphosphate  (cytosol)
   Genes: mmp0045 and mmp0045 and mmp0045

6. (R)-Mevalonate:NADP+ oxidoreductase (CoA acylating), EC 1.1.1.34
   2 H + 2 NADPH + HMG-CoA -> CoA + 2 NADP + Mevalonic_acid  (cytosol)
   Genes: mmp0087

7. ATP:(R)-mevalonate 5-phosphotransferase, EC 2.7.1.36
   ATP + Mevalonic_acid <-> ADP + 5-phosphomevalonate  (cytosol)
   Genes: mmp1335

8. ATP:(R)-5-phosphomevalonate phosphotransferase, EC 2.7.4.2
   ATP + 5-phosphomevalonate -> ADP + 5-diphosphomevalonate  (cytosol)
   Genes: mmp1335

9. ATP:(R)-5-diphosphomevalonate carboxy-lyase (dehydrating), EC 4.1.1.33
   ATP + 5-diphosphomevalonate -> CO2 + Phosphate + ADP + Isopentenyldiphosphate  (cytosol)